Phosphatidylcholine Biosynthesis PC(22:6(4Z,7Z,10Z,13Z,16Z,19Z)/18:2(9Z,12Z)) (SMP0014977, PW015848)

Organism: Homo sapiens
Category: Metabolite Pathway / Metabolic

Description:
Phosphatidylcholines (PC) are a class of phospholipids that incorporate a phosphocholine headgroup into a diacylglycerol backbone. They are the most abundant phospholipid in eukaryotic cell membranes and has both structural and signalling roles. In eukaryotes, there exist two phosphatidylcholine biosynthesis pathways: the Kennedy pathway and the methylation pathway. The Kennedy pathway begins with the direct phosphorylation of free choline into phosphocholine followed by conversion into CDP-choline and subsequently phosphatidylcholine. It is the major synthesis route in animals. The methylation pathway involves the 3 successive methylations of phosphatidylethanolamine to form phosphatidylcholine. The first reaction of the Kennedy pathway involves the cytosol-localized enzyme choline/ethanolamine kinase catalyzing the conversion of choline into phosphocholine. Second, choline-phosphate cytidylyltransferase, localized to the endoplasmic reticulum membrane, catalyzes the conversion of phosphocholine to CDP-choline. Last, choline/ethanolaminephosphotransferase catalyzes phosphatidylcholine biosynthesis from CDP-choline. It requires either magnesium or manganese ions as cofactors. A parallel Kennedy pathway forms phosphatidylethanolamine from ethanolamine - the only difference being a different enzyme, ethanolamine-phosphate cytidylyltransferase, catalyzing the second step. Phosphatidylethanolamine is also synthesized from phosphatidylserine in the mitochondrial membrane by phosphatidylserine decarboxylase. Phosphatidylethanolamine funnels into the methylation pathway in which phosphatidylethanolamine N-methyltransferase (PEMT) then catalyzes three sequential N-methylation steps to convert phosphatidylethanolamine to phosphatidylcholine. PEMT uses S-adenosyl-L-methionine as a methyl donor.

Proteins:
Phosphatidylethanolamine N-methyltransferase (PEMT, Q9UBM1); Phosphatidylserine decarboxylase proenzyme (PISD, Q9UG56); Ethanolamine-phosphate cytidylyltransferase (PCYT2, Q99447); Choline/ethanolaminephosphotransferase 1 (CEPT1, Q9Y6K0); Choline kinase alpha (CHKA, P35790); Choline-phosphate cytidylyltransferase A (PCYT1A, P49585)

Metabolites:
Adenosine diphosphate; Adenosine triphosphate; CDP-Choline; CDP-Ethanolamine; Carbon dioxide; Choline; Cytidine monophosphate; Cytidine triphosphate; DG(22:6(4Z,7Z,10Z,13Z,16Z,19Z)/18:2(9Z,12Z)/0:0); Ethanolamine; Hydrogen Ion; O-Phosphoethanolamine; PC(22:6(4Z,7Z,10Z,13Z,16Z,19Z)/18:2(9Z,12Z)); PE(22:6(4Z,7Z,10Z,13Z,16Z,19Z)/18:2(9Z,12Z)); PE-NMe(22:6(4Z,7Z,10Z,13Z,16Z,19Z)/18:2(9Z,12Z)); PE-NMe2(22:6(4Z,7Z,10Z,13Z,16Z,19Z)/18:2(9Z,12Z)); PS(22:6(4Z,7Z,10Z,13Z,16Z,19Z)/18:2(9Z,12Z)); Phosphorylcholine; Pyrophosphate; S-Adenosylhomocysteine; S-Adenosylmethionine

Reactions:
1. PS(22:6(4Z,7Z,10Z,13Z,16Z,19Z)/18:2(9Z,12Z)) => Carbon dioxide + PE(22:6(4Z,7Z,10Z,13Z,16Z,19Z)/18:2(9Z,12Z)); catalysed by Phosphatidylserine decarboxylase proenzyme (PISD)
2. S-Adenosylmethionine + PE(22:6(4Z,7Z,10Z,13Z,16Z,19Z)/18:2(9Z,12Z)) => PE-NMe(22:6(4Z,7Z,10Z,13Z,16Z,19Z)/18:2(9Z,12Z)) + S-Adenosylhomocysteine; catalysed by Phosphatidylethanolamine N-methyltransferase (PEMT)
3. PE-NMe(22:6(4Z,7Z,10Z,13Z,16Z,19Z)/18:2(9Z,12Z)) + S-Adenosylmethionine => S-Adenosylhomocysteine + PE-NMe2(22:6(4Z,7Z,10Z,13Z,16Z,19Z)/18:2(9Z,12Z)); catalysed by Phosphatidylethanolamine N-methyltransferase (PEMT); EC 2.1.1.71
4. PE-NMe2(22:6(4Z,7Z,10Z,13Z,16Z,19Z)/18:2(9Z,12Z)) + S-Adenosylmethionine => S-Adenosylhomocysteine + PC(22:6(4Z,7Z,10Z,13Z,16Z,19Z)/18:2(9Z,12Z)); catalysed by Phosphatidylethanolamine N-methyltransferase (PEMT); EC 2.1.1.71
5. Ethanolamine + Adenosine triphosphate => Adenosine diphosphate + Hydrogen Ion + O-Phosphoethanolamine; catalysed by Choline kinase alpha (CHKA); EC 2.7.1.82
6. Cytidine triphosphate + O-Phosphoethanolamine => CDP-Ethanolamine + Pyrophosphate; catalysed by Ethanolamine-phosphate cytidylyltransferase (PCYT2); EC 2.7.7.14
7. CDP-Ethanolamine + DG(22:6(4Z,7Z,10Z,13Z,16Z,19Z)/18:2(9Z,12Z)/0:0) => Cytidine monophosphate + PE(22:6(4Z,7Z,10Z,13Z,16Z,19Z)/18:2(9Z,12Z)); catalysed by Choline/ethanolaminephosphotransferase 1 (CEPT1)
8. Choline + Adenosine triphosphate => Adenosine diphosphate + Phosphorylcholine; catalysed by Choline kinase alpha (CHKA)
9. Cytidine triphosphate + Phosphorylcholine => CDP-Choline + Pyrophosphate; catalysed by Choline-phosphate cytidylyltransferase A (PCYT1A); EC 2.7.7.15
10. CDP-Choline + DG(22:6(4Z,7Z,10Z,13Z,16Z,19Z)/18:2(9Z,12Z)/0:0) => Cytidine monophosphate + Hydrogen Ion + PC(22:6(4Z,7Z,10Z,13Z,16Z,19Z)/18:2(9Z,12Z)); catalysed by Choline/ethanolaminephosphotransferase 1 (CEPT1)

References:
PMID 19915674, PMID 22791820, PMID 10893425, PMID 24387990, PMID 24387991, PMID 7918629, PMID 9083101, PMID 14702039